# Cardiolipin Biosynthesis CL(15:0/18:0/i-24:0/25:0) (SMP0662420)

Organism: Rattus norvegicus
Category: Metabolite Pathway / Metabolic
Propagated by homology from SMP0221904

## Summary
Cardiolipin (CL) is an important component of the inner mitochondrial membrane where it constitutes about 20% of the total lipid composition. It is essential for the optimal function of numerous enzymes that are involved in mitochondrial energy metabolism (Wikipedia). Cardiolipin biosynthesis occurs mainly in the mitochondria, but there also exists an alternative synthesis route for CDP-diacylglycerol that takes place in the endoplasmic reticulum. This second route may supplement this pathway. All membrane-localized enzymes are coloured dark green in the image. First, dihydroxyacetone phosphate (or glycerone phosphate) from glycolysis is used by the cytosolic enzyme glycerol-3-phosphate dehydrogenase [NAD(+)] to synthesize sn-glycerol 3-phosphate. Second, the mitochondrial outer membrane enzyme glycerol-3-phosphate acyltransferase esterifies an acyl-group to the sn-1 position of sn-glycerol 3-phosphate to form 1-acyl-sn-glycerol 3-phosphate (lysophosphatidic acid or LPA). Third, the enzyme 1-acyl-sn-glycerol-3-phosphate acyltransferase converts LPA into phosphatidic acid (PA or 1,2-diacyl-sn-glycerol 3-phosphate) by esterifying an acyl-group to the sn-2 position of the glycerol backbone. PA is then transferred to the inner mitochondrial membrane to continue cardiolipin synthesis. Fourth, magnesium-dependent phosphatidate cytidylyltransferase catalyzes the conversion of PA into CDP-diacylglycerol. Fifth, CDP-diacylglycerol--glycerol-3-phosphate 3-phosphatidyltransferase synthesizes phosphatidylglycerophosphate (PGP). Sixth, phosphatidylglycerophosphatase and protein-tyrosine phosphatase dephosphorylates PGP to form phosphatidylglycerol (PG). Last, cardiolipin synthase catalyzes the synthesis of cardiolipin by transferring a phosphatidyl group from a second CDP-diacylglycerol to PG. It requires a divalent metal cation cofactor.

## References
PMID 15057822, PMID 22673903, PMID 15489334, PMID 15632090